One subsystem of SRR9275484.asm1 (Gibbons-Lab/2021_microbiome_course_data), a genome-scale metabolic model of an organism or community that the file does not name: 4 reactions and 9 genes.
The model file names no subsystems; reactions are grouped by the subsystem or pathway that their identifiers have in BiGG, VMH, KEGG or MetaCyc, so a group may be only a fragment of its pathway.

reaction | equation | compartment | EC | gene rule | PMID
FRD5 | Fumarate + Menaquinol 6 -> Menaquinone 6 + Succinate | cytosol | 1.3.99.1 | k141_73_62 | -
2-oxoglutarate synthase (rev) | 2-Oxoglutarate + Coenzyme A + Oxidized ferredoxin -> H+ + CO2 + Reduced ferredoxin + Succinyl-CoA | cytosol | 1.2.7.3 | k141_73_193 and k141_73_194 | -
Pyruvate carboxylase | ATP + Bicarbonate + Pyruvate -> ADP + H+ + Oxaloacetate + Phosphate | cytosol | 6.4.1.1 | k141_110_15 or k141_52_2 or k141_96_18 or k141_98_122 or (k141_52_3 and k141_98_122) | -
Pyruvate dehydrogenase (dihydrolipoamide dehydrogenase) reversible | Dihydrolipoamide + Nicotinamide adenine dinucleotide -> H+ + Lipoamide + Nicotinamide adenine dinucleotide - reduced | cytosol | 1.8.1.4 | k141_73_67 | -

Subsystem: TCA cycle